AGORA2 Helicobacter pylori F57: Fructose and mannose metabolism
Organism: Helicobacter pylori F57
9 reactions and 11 genes.
Reactions are grouped by the subsystem they have in other AGORA2 strains.

reaction | equation | compartment | EC | gene rule | PMID
MAN1PT2: Mannose-1-Phosphate Guanylyltransferase (GDP) | GDP + H+ + D-Mannose 1-phosphate -> GDP-alpha-D-mannose(2-) + phosphate | cytoplasm | 2.7.7.22 | HPF57_RS06695 or HPF57_RS06695 | -
GMAND: GDP-D-Mannose Dehydratase | GDP-alpha-D-mannose(2-) -> GDP-4-dehydro-6-deoxy-alpha-D-mannose(2-) + H2O | cytoplasm | 4.2.1.47 | WP_014535670.1 or HPF57_RS06690 | -
GFUCS: GDP-L-Fucose Synthase | GDP-4-dehydro-6-deoxy-alpha-D-mannose(2-) + H+ + NADPH -> GDP-L-fucose(2-) + NADP+ | cytoplasm | 1.1.1.271 | HPF57_RS06685 | -
PMANM: Phosphomannomutase | D-Mannose 1-phosphate <-> D-Mannose 6-phosphate | cytoplasm | 5.4.2.8 | HPF57_RS06350 | -
MAN6PI: Mannose-6-Phosphate Isomerase | D-Mannose 6-phosphate <-> D-Fructose 6-phosphate | cytoplasm | 5.3.1.8 | HPF57_RS06695 | -
SCALDOR: salicylaldehyde:NAD+ oxidoreductase | H2O + NAD+ + Salicylaldehyde <-> 2 H+ + NADH + Salicylic acid, o-Hydroxybenzoic acid | cytoplasm | - | HPF57_RS05885 or WP_000860907.1 | -
XYLI2: xylose isomerase | D-glucose <-> D-Fructose | cytoplasm | 5.3.1.5 | HPF57_RS05755 or WP_000957652.1 | -
KHK: Ketohexokinase | ATP + D-Fructose -> ADP + D-Fructose 1-phosphate + H+ | cytoplasm | 2.7.1.3 | WP_041201875.1 | -
FBA2: D-Fructose 1-Phosphate D-Glyceraldehyde-3-Phosphate-Lyase | D-Fructose 1-phosphate <-> Dihydroxyacetone phosphate + D-Glyceraldehyde | cytoplasm | 4.1.2.13 | HPF57_RS00980 | -